# Glycine, serine and threonine metabolism - Rhodococcus sp. NyZ502
KEGG pathway rhny00260
Organism: Rhodococcus sp. NyZ502 (Prokaryotes > Bacteria > Actinomycetota > Rhodococcus)
Derived from the reference map by orthology, which does not show that the pathway is active here.
Only part of this genome's gene assignments is listed here.
Class: Metabolism > Amino acid metabolism

Serine biosynthesis, glycerate-3P => serine (module M00020, partly present):
1) 3-Phospho-D-glycerate <=> 3-Phosphonooxypyruvate. Reaction R01513.
2) 3-Phosphonooxypyruvate <=> O-Phospho-L-serine. O-Phospho-L-serine + 2-Oxoglutarate <=> 3-Phosphonooxypyruvate + L-Glutamate (R04173, EC 2.6.1.52). Catalysed by phosphoserine aminotransferase: serC (ACBG85_21965).
3) O-Phospho-L-serine => L-Serine. O-Phospho-L-serine + H2O <=> L-Serine + Orthophosphate (R00582, EC 3.1.3.3). Catalysed by phosphoserine phosphatase: serB (ACBG85_11405).

Glycine cleavage system (module M00621, partly present):
1) Glycine + Lipoylprotein => [Protein]-S8-aminomethyldihydrolipoyllysine + CO2. Reaction R03425.
2) [Protein]-S8-aminomethyldihydrolipoyllysine + Tetrahydrofolate <=> Dihydrolipoylprotein + 5,10-Methylenetetrahydrofolate + Ammonia (R04125, EC 2.1.2.10). Catalysed by glycine cleavage system T protein (aminomethyltransferase): gcvT (ACBG85_16925).
3) Dihydrolipoylprotein => Lipoylprotein. Dihydrolipoylprotein + NAD+ <=> Lipoylprotein + NADH + H+ (R03815, EC 1.8.1.4). Catalysed by dihydrolipoyl dehydrogenase: lpdA (ACBG85_07700), lpdA (ACBG85_21850), lpdA (ACBG85_23895), lpdA (ACBG85_28710).
4) From the substrate of step 2: Glycine + Tetrahydrofolate => Ammonia + 5,10-Methylenetetrahydrofolate. Glycine + Tetrahydrofolate + NAD+ <=> 5,10-Methylenetetrahydrofolate + Ammonia + CO2 + NADH + H+ (R01221, EC 1.4.1.27). Catalysed by dihydrolipoyl dehydrogenase: lpdA; glycine cleavage system T protein (aminomethyltransferase): gcvT; glycine cleavage system H protein: gcvH (ACBG85_15175).

Further reactions:
L-Aspartate 4-semialdehyde => L-2,4-Diaminobutanoate. L-Glutamate + L-Aspartate 4-semialdehyde <=> 2-Oxoglutarate + L-2,4-Diaminobutanoate (R06977, EC 2.6.1.76). Catalysed by diaminobutyrate-2-oxoglutarate transaminase: ectB (ACBG85_17855).
L-2,4-Diaminobutanoate => N(gamma)-Acetyldiaminobutyrate. L-2,4-Diaminobutanoate + Acetyl-CoA <=> N(gamma)-Acetyldiaminobutyrate + CoA (R06978, EC 2.3.1.178). Catalysed by L-2,4-diaminobutyric acid acetyltransferase: ectA (ACBG85_17850).
L-Homoserine => O-Phospho-L-homoserine. ATP + L-Homoserine <=> ADP + O-Phospho-L-homoserine (R01771, EC 2.7.1.39). Catalysed by homoserine kinase: thrB (ACBG85_18580).
O-Phospho-L-homoserine => L-Threonine. O-Phospho-L-homoserine + H2O <=> L-Threonine + Orthophosphate (R01466, EC 4.2.3.1). Catalysed by threonine synthase: thrC (ACBG85_18585).
Glycine <=> L-Serine. 5,10-Methylenetetrahydrofolate + Glycine + H2O <=> Tetrahydrofolate + L-Serine (R00945, EC 2.1.2.1). Catalysed by glycine hydroxymethyltransferase: glyA (ACBG85_18550), glyA (ACBG85_20225).
L-Serine => L-Tryptophan. L-Serine + Indoleglycerol phosphate <=> L-Tryptophan + D-Glyceraldehyde 3-phosphate + H2O (R02722, EC 4.2.1.20). Catalysed by tryptophan synthase alpha chain: trpA (ACBG85_15760); tryptophan synthase beta chain: ACBG85_04305.
D-Glycerate => 2-Phospho-D-glycerate. D-Glycerate + ATP <=> 2-Phospho-D-glycerate + ADP (R08572, EC 2.7.1.165). Catalysed by glycerate 2-kinase: ACBG85_16885.

Modules complete in this genome:
Ectoine biosynthesis, aspartate => ectoine (M00033)
